Glyoxylate Metabolism in an organism or community that the file does not name
Subsystem of P3_B5 (Mvgnu/glyclact), a genome-scale metabolic model of an organism or community that the file does not name. It holds 4 reactions and 3 genes.
The model file names no subsystems; reactions are grouped by the subsystem or pathway that their identifiers have in BiGG, VMH, KEGG or MetaCyc, so a group may be only a fragment of its pathway.

- Dehydroglycine + H2O + H+ -> Glyoxylate + Ammonium in the cytosol. Dehydroglycine Hydratase, spontaneous (no gene).
- Glyoxylate + H+ + NADH -> Glycolate + NAD+ in the cytosol. Glycolate dehydrogenase (NAD) (EC 1.1.1.26, 1.1.1.29, 1.1.1.79), encoded by LMKPPEFF_04733 or LMKPPEFF_05608. Rhea 18229, 18230; KEGG R00717; MetaNetX MNXR100331.
- Glyoxylate + H+ + NADPH -> Glycolate + NADP+ in the cytosol. Glycolate dehydrogenase (NADP) (EC 1.1.1.79), encoded by LMKPPEFF_05608. Rhea 10992, 10993; KEGG R00465; MetaNetX MNXR100332.
- ATP + (R)-Glycerate -> 3-Phospho-D-glycerate + ADP + H+ in the cytosol. Glycerate kinase (EC 2.7.1.31), encoded by LMKPPEFF_05069. Rhea 23516, 23517; KEGG R01514; MetaNetX MNXR100328.

Genes: LMKPPEFF_05069, LMKPPEFF_04733, LMKPPEFF_05608